One subsystem of KBase model GCF_000829195.1, a genome-scale metabolic model of Bacillus sp. OxB-1: 3 reactions and 3 genes.
The model file names no subsystems; reactions are grouped by the subsystem or pathway that their identifiers have in BiGG, VMH, KEGG or MetaCyc, so a group may be only a fragment of its pathway.

1. H2Ot5
   H2O [cytosol] => H2O [extracellular space]

2. GLUt2
   L-Glutamate [extracellular space] + H+ [extracellular space] <=> L-Glutamate [cytosol] + H+ [cytosol]
   Genes: OXB_RS00480 and OXB_RS12015

3. L-lysine transport out via proton antiport reversible
   L-Lysine [cytosol] + H+ [extracellular space] <=> L-Lysine [extracellular space] + H+ [cytosol]
   Genes: OXB_RS03125

Genes: OXB_RS00480, OXB_RS12015, OXB_RS03125

Subsystem: Transport, Vacuolar